Histidine metabolism in Oligella urethralis
Subsystem of 90245.4 (emmamglass/PATHGENN), a genome-scale metabolic model of Oligella urethralis. It holds 10 reactions and 12 genes.
The model file names no subsystems; reactions are grouped by the subsystem or pathway that their identifiers have in BiGG, VMH, KEGG or MetaCyc, so a group may be only a fragment of its pathway.
Gene identifiers with a prefix, such as our:CEQ07_10405, appear to be sequence matches in KEGG and can belong to other species.

- L-Histidinol + NAD ⇌ NADH + H+ + L-Histidinal in the cytosol. Histidinol dehydrogenase (EC 1.1.1.23), encoded by our:CEQ07_10405.
- L-Histidinal + H2O + NAD ⇌ NADH + L-Histidine + 2 H+ in the cytosol. Histidinal dehydrogenase (EC 1.1.1.23), encoded by our:CEQ07_10405.
- H+ + L-Histidine → Histamine + CO2 in the cytosol. L-Histidine Carboxy-Lyase (Histamine-Forming) (EC 4.1.1.22, 4.1.1.28), encoded by our:CEQ07_03535.
- ATP + PRPP → Phosphoribosyl-ATP + PPi + H+ in the cytosol. Phosphoribosyladenosine Triphosphate:Pyrophosphate Phosphoribosyltransferase (EC 2.4.2.17), encoded by our:CEQ07_10410 or our:CEQ07_04880.
- H2O + Phosphoribosyl-ATP → PPi + 2 H+ + Phosphoribosyl-AMP in the cytosol. Phosphoribosyl-Atp Pyrophosphatase (EC 3.6.1.31), encoded by our:CEQ07_10380.
- Phosphoribosyl-AMP + H2O ⇌ phosphoribosylformiminoaicar-phosphate in the cytosol. 1-(5-phospho-D-ribosyl)-AMP 1,6-hydrolase (EC 3.5.4.19), encoded by our:CEQ07_10385.
- phosphoribosylformiminoaicar-phosphate ⇌ phosphoribulosylformimino-AICAR-phosphate in the cytosol. 1-(5-Phosphoribosyl)-5-[(5-Phosphoribosylamino)Methylideneamino]Imidazole-4-Carboxamide Ketol-Isomerase (EC 5.3.1.16), encoded by our:CEQ07_10395.
- phosphoribulosylformimino-AICAR-phosphate + L-Glutamine → D-erythro-imidazol-glycerol-phosphate + AICAR + L-Glutamate + H+ in the cytosol. GLUTAMIDOTRANS-RXN (EC 2.4.2.-, 4.1.3.-, 4.3.2.10), encoded by our:CEQ07_10390 or rsy:RSUY_05230.
- imidazole acetol-phosphate + L-Glutamate ⇌ L-histidinol-phosphate + 2-Oxoglutarate in the cytosol. 5-Amino-2-oxopentanoate:2-oxoglutarate aminotransferase (EC 2.6.1.9), encoded by our:CEQ07_04855 or our:CEQ07_07195.
- D-erythro-imidazol-glycerol-phosphate → H2O + imidazole acetol-phosphate in the cytosol. D-erythro-1-(Imidazol-4-yl)glycerol 3-phosphate hydro-lyase (EC 4.2.1.19), encoded by our:CEQ07_10400.

Genes: our:CEQ07_10405, our:CEQ07_10390, rsy:RSUY_05230, our:CEQ07_10410, our:CEQ07_04880, our:CEQ07_10385, our:CEQ07_04855, our:CEQ07_07195, our:CEQ07_10395, our:CEQ07_10400, our:CEQ07_10380, our:CEQ07_03535